# Cardiolipin Biosynthesis CL(12:0/14:1(9Z)/22:1(9Z)/22:1(11Z)) (PW006793)

Organism: Saccharomyces cerevisiae S288C
Source: YMDB

## Reactions of these enzymes among the pathway's metabolites
1. CDP-DG(16:0/16:0) + Glycerol 3-phosphate => PGP(16:0/16:0) + hydron + Cytidine monophosphate; enzyme: CDP-diacylglycerol--glycerol-3-phosphate 3-phosphatidyltransferase (PGS1)
2. PGP(16:0/16:0) + water => phosphate + PG(16:0/16:0); enzyme: Phosphatidylglycerophosphatase GEP4, mitochondrial (GEP4)
3. PG(16:0/16:0) + CDP-DG(16:0/16:0) => Cytidine monophosphate + Hydrogen Ion + CL(12:0/14:1(9Z)/22:1(9Z)/22:1(11Z)); enzyme: Cardiolipin synthase (CRD1)
4. CL(12:0/14:1(9Z)/22:1(9Z)/22:1(11Z)) => 1-MLCL(0:0/16:0/16:0/16:0); enzyme: Cld1p (N1P9W4)
5. PA(12:0/14:1(9Z)) + Hydrogen Ion + Cytidine triphosphate => Pyrophosphate + CDP-DG(12:0/14:1(9Z)); enzyme: Phosphatidate cytidylyltransferase (CDS1), Phosphatidate cytidylyltransferase, mitochondrial (TAM41)
6. CDP-DG(12:0/14:1(9Z)) + Glycerol 3-phosphate => PGP(16:0/16:0) + Hydrogen Ion + Cytidine monophosphate; enzyme: CDP-diacylglycerol--glycerol-3-phosphate 3-phosphatidyltransferase (PGS1)
7. 2-MLCL(16:0/16:0/16:0/0:0) => CL(12:0/14:1(9Z)/22:1(9Z)/22:1(11Z)); enzyme: Taz1p (N1NWI7)

## Proteins
Probable 1-acyl-sn-glycerol-3-phosphate acyltransferase (SLC1, YDL052C, P33333); Glycerol-3-phosphate O-acyltransferase 1 (GPT1, YBL011W, P32784); Glycerol-3-phosphate O-acyltransferase 2 (GPT2, YKR067W, P36148); Lysophospholipid acyltransferase (ALE1, YOR175C, Q08548); CDP-diacylglycerol--glycerol-3-phosphate 3-phosphatidyltransferase (PGS1, YCL004W, P25578); Phosphatidate cytidylyltransferase (CDS1, YBR029C, P38221); Cardiolipin synthase (CRD1, YDL142C, Q07560); Lipase 5 (TGL5, YOR081C, Q12043); Lipase 4 (TGL4, YKR089C, P36165); Phosphatidylglycerophosphatase GEP4, mitochondrial (GEP4, YHR100C, P38812); Taz1p (N1NWI7); Cld1p (N1P9W4); Mitochondrial distribution and morphology protein 35 (MDM35, YKL053C-A, O60200); Mitochondrial distribution and morphology protein 10 (MDM10, YAL010C, P18409); Maintenance of mitochondrial morphology protein 1 (MMM1, YLL006W, P41800); Mitochondrial distribution and morphology protein 34 (MDM34, YGL219C, P53083); Phosphatidate cytidylyltransferase, mitochondrial (TAM41, YGR046W, P53230); Protein UPS1, mitochondrial (UPS1, YLR193C, Q05776); Lysophosphatidic acid:oleoyl-CoA acyltransferase 1 (LOA1, YPR139C, Q06508); Mitochondrial distribution and morphology protein 12 (MDM12, YOL009C, Q92328)

## Metabolites
Coenzyme A; Glycerol 3-phosphate; Pyrophosphate; LPA(16:0/0:0); Cytidine triphosphate; Palmityl-CoA; Dihydroxyacetone phosphate; Cytidine monophosphate; NADPH; NADP; hexadec-2-enoyl-CoA; palmitoyl-CoA; hydron; water; phosphate; PA(16:0/16:1(9Z)); CL(12:0/14:1(9Z)/22:1(9Z)/22:1(11Z)); 1-MLCL(0:0/16:0/16:0/16:0); 2-MLCL(16:0/16:0/16:0/0:0); CDP-DG(12:0/14:1(9Z)); CDP-DG(16:0/16:0); PA(12:0/14:1(9Z)); PGP(16:0/16:0); PG(16:0/16:0); Glycerone phosphate